AGORA2 Streptococcus salivarius SK126: Vitamin B2 metabolism
Organism: Streptococcus salivarius SK126
6 reactions and 12 genes.

reaction | equation | compartment | EC | gene rule | PMID
FERO: Ferroxidase | 4 Fe2+ + 4 H+ + O2 -> 4 Fe3+ + 2 H2O | cytosol | 1.16.3.1 | STRSA0001_RS02650 | -
GTPDPK: GTP diphosphokinase | ATP + GTP -> AMP + Guanosine 3-diphosphate 5-triphosphate + H+ | cytosol | 2.7.6.5 | STRSA0001_RS00820 or (STRSA0001_RS07265 or WP_002883617.1 or WP_002885512.1 or WP_002884702.1 or STRSA0001_RS02990) | -
NTD5_a: 5-Nucleotidase (dTMP) | H2O + NMN -> phosphate + N-Ribosylnicotinamide | cytosol | 3.1.3.35, 3.1.3.5, 3.1.3.89 | STRSA0001_RS05295 | -
RBFK: Riboflavin Kinase | ATP + Riboflavin -> ADP + FMN + H+ | cytosol | 2.7.1.26 | 596322.3.988_17_19.peg | -
FMNAT: FMN Adenylyltransferase | ATP + FMN + H+ -> FAD + Diphosphate | cytosol | 2.7.7.2 | 596322.3.988_17_19.peg | -
FMNRx: FMN reductase | FMN + H+ + NADH -> Reduced FMN + NAD+ | cytosol | 1.5.1.29 | WP_002885617.1 or WP_002885631.1 or WP_004182175.1 | -